# Methane metabolism - Curtobacterium sp. YC1
KEGG pathway cuy00680
Organism: Curtobacterium sp. YC1 (Prokaryotes > Bacteria > Actinomycetota > Curtobacterium)
Genes are placed on KEGG's reference pathway by orthology. The organism may not use every step.
Only part of this genome's gene assignments is listed here.
Class: Metabolism > Energy metabolism

Methane is metabolized principally by methanotrophs and methanogens in the global carbon cycle. Methanotrophs consume methane as the only source of carbon, while methanogens produce methane as a metabolic byproduct. Methylotrophs, which are microorganisms that can obtain energy for growth by oxidizing one-carbon compounds, such as methanol and methane, are situated between methanotrophs and methanogens. Methanogens can obtain energy for growth by converting a limited number of substrates to methane under anaerobic conditions. Three types of methanogenic pathways are known: CO2 to methane, methanol to methane, and acetate to methane. Methanogens use 2-mercaptoethanesulfonate (CoM; coenzyme M) as the terminal methyl carrier in methanogenesis and have four enzymes for CoM biosynthesis. Coenzyme B-Coenzyme M heterodisulfide reductase (Hdr), requiring for the final reaction steps of methanogenic pathway, is divided into two types: cytoplasmic HdrABC in most methanogens and membrane-bound HdrED in Methanosarcina species. In methanotrophs and methyltrophs methane is oxidized to form formaldehyde, which is at the diverging point for further oxidation to CO2 for energy source and assimilation for biosynthesis. There are three pathways that convert formaldehyde to C2 or C3 compounds: serine pathway, ribulose monophosphate pathway, and xylulose monophosphate pathway. The first two pathways are found in prokaryotes and the third is found in yeast. As a special case of methylotrophs, various amines can be used as carbon sources in trimethylamine metabolism.

## Formaldehyde assimilation, ribulose monophosphate pathway (module M00345, complete in this genome)
Step 1: D-Ribulose 5-phosphate + Formaldehyde => D-arabino-Hex-3-ulose 6-phosphate. Reaction R05338.
Step 2: D-arabino-Hex-3-ulose 6-phosphate <=> D-Fructose 6-phosphate (R05339, EC 5.3.1.27). Catalysed by 6-phospho-3-hexuloisomerase: hxlB (I8920_15005).
Step 3: D-Fructose 6-phosphate => D-Fructose 1,6-bisphosphate. ATP + D-Fructose 6-phosphate <=> ADP + D-Fructose 1,6-bisphosphate (R00756, EC 2.7.1.11). Catalysed by ATP-dependent phosphofructokinase / diphosphate-dependent phosphofructokinase: I8920_00620.
Step 4: D-Fructose 1,6-bisphosphate <=> D-Glyceraldehyde 3-phosphate. Reaction R01068.

## Further reactions
2-Phospho-D-glycerate <=> Phosphoenolpyruvate. 2-Phospho-D-glycerate <=> Phosphoenolpyruvate + H2O (R00658, EC 4.2.1.11). Catalysed by enolase 1/2/3: eno (I8920_03680).
Phosphoenolpyruvate => Oxaloacetate. Orthophosphate + Oxaloacetate <=> H2O + Phosphoenolpyruvate + CO2 (R00345, EC 4.1.1.31). Catalysed by phosphoenolpyruvate carboxylase: I8920_07090.
Acetyl phosphate <=> Acetyl-CoA. Acetyl-CoA + Orthophosphate <=> CoA + Acetyl phosphate (R00230, EC 2.3.1.8). Catalysed by phosphate acetyltransferase: pta (I8920_10760).
D-Fructose 1,6-bisphosphate => D-Fructose 6-phosphate. D-Fructose 1,6-bisphosphate + H2O <=> D-Fructose 6-phosphate + Orthophosphate (R00762, EC 3.1.3.11). Catalysed by fructose-1,6-bisphosphatase II: glpX (I8920_03825).
O-Phospho-L-serine => L-Serine. O-Phospho-L-serine + H2O <=> L-Serine + Orthophosphate (R00582, EC 3.1.3.3). Catalysed by phosphoserine phosphatase: serB (I8920_08235).
2-Phospho-D-glycerate <=> 3-Phospho-D-glycerate (R01518, EC 5.4.2.11). Catalysed by 2,3-bisphosphoglycerate-dependent phosphoglycerate mutase: I8920_13810.

## Modules complete in this genome
Formaldehyde assimilation, ribulose monophosphate pathway (M00345)
